Organism: Yersinia bercovieri
Category: Metabolite Pathway / Metabolic
Propagated by homology from SMP0653518

Description
The metabolism of 1-Acyl-sn-glycero-3-phosphoethanolamine compounds represents a tightly coordinated sequence of biosynthetic and degradative processes that connect lipid metabolism with central carbon pathways such as glycolysis. The pathway typically begins with the formation of glycerol 3-phosphate, generated through the NADPH-dependent reduction of dihydroxyacetone phosphate (DHAP) by glycerol-3-phosphate dehydrogenase, linking the lipid pathway to glycolytic intermediates. This glycerol 3-phosphate then serves as a foundational scaffold for phospholipid biosynthesis. In the first acylation step, glycerol-3-phosphate acyltransferase transfers an acyl group from a corresponding acyl-CoA (such as lauroyl-, myristoyl-, or palmitoyl-CoA) to the sn-1 position, producing a lysophosphatidic acid (LysoPA) species. A second acyl chain, typically unsaturated, is added at the sn-2 position by 1-acylglycerol-3-phosphate O-acyltransferase, forming a fully acylated phosphatidic acid (PA). This PA is then activated by CDP-diglyceride synthetase using cytidine triphosphate (CTP) to yield CDP-diacylglycerol (CDP-DG), a key intermediate in the biosynthesis of phospholipids. Through the action of phosphatidylserine synthase, L-serine is incorporated to form phosphatidylserine (PS), which is subsequently decarboxylated by phosphatidylserine decarboxylase to produce phosphatidylethanolamine (PE). This PE can then undergo N-acylation of its ethanolamine headgroup, catalyzed by phospholipase A1, which transfers an additional acyl group (often saturated) from an acyl-CoA to form 1-Acyl-sn-glycero-3-phosphoethanolamine (N-acyl-PE). At this point, the N-acyl-PE molecule may function as a membrane-associated signaling or structural lipid. However, it can also be routed back into central metabolism. Glycerophosphoryl diester phosphodiesterase hydrolyzes the compound to yield 1-acyl-sn-glycerol 3-phosphate, ethanolamine, and a proton. The liberated ethanolamine is further catabolized by ethanolamine ammonia-lyase, which converts it into acetaldehyde and ammonia. Acetaldehyde is then oxidized by acetaldehyde dehydrogenase in the presence of NAD⁺ and Coenzyme A to form acetyl-CoA, a core metabolic intermediate that feeds directly into the TCA cycle or glycolysis via the acetyl-CoA.

Pathway: 2-Acyl-sn-glycero-3-phosphoethanolamine (N-C16:0) metabolism (SMP0698971)